. (ModelSEED/MicrobiomeNotebooks): Riboflavin metabolism
Organism: Thomasclavelia spiroformis DSM 1552
6 reactions and 1 gene.
The model file names no subsystems; reactions are grouped by the subsystem or pathway that their identifiers have in BiGG, VMH, KEGG or MetaCyc, so a group may be only a fragment of its pathway.

reaction | equation | compartment | EC | gene rule | PMID
rxn00392_c0: ATP:riboflavin 5'-phosphotransferase | ATP + Riboflavin <=> ADP + FMN + H+ | cytosol | 2.7.1.26 | IKAFOJ_07810 | -
rxn00122_c0: ATP:FMN adenylyltransferase | ATP + FMN => PPi + FAD | cytosol | 2.7.7.2 | IKAFOJ_07810 | -
rxn00300_c0: GTP 7,8-8,9-dihydrolase (diphosphate-forming) | 3 H2O + GTP => 2,5-Diamino-6-(5'-phosphoribosylamino)-4-pyrimidineone + PPi + Formate + 3 H+ | cytosol | 3.5.4.25 | - | -
rxn02475_c0: 2,5-Diamino-6-hydroxy-4-(5-phosphoribosylamino)-pyrimidine 2-aminohydrolase | H2O + H+ + 2,5-Diamino-6-(5'-phosphoribosylamino)-4-pyrimidineone => 5-Amino-6--5-phosphoribosylaminouracil + NH3 | cytosol | 3.5.4.26 | - | -
rxn02474_c0: 5-amino-6-(5-phosphoribitylamino)uracil:NADP+ 1'-oxidoreductase | NADPH + H+ + 5-Amino-6--5-phosphoribosylaminouracil => NADP + 5-Amino-6--5-phosphoribitylaminouracil | cytosol | 1.1.1.193 | - | -
rxn05039_c0: pyrimidine phosphatase | 5-Amino-6--5-phosphoribitylaminouracil + H2O => 4--1-D-Ribitylamino-5-aminouracil + Phosphate | cytosol | 3.1.3.-, 3.1.3.104 | - | -